Cardiolipin Biosynthesis CL(i-14:0/16:0/20:0/21:0) (SMP0687283)

Organism: Rattus norvegicus
Category: Metabolite Pathway / Metabolic
Propagated by homology from SMP0235726

Description
Cardiolipin (CL) is an important component of the inner mitochondrial membrane where it constitutes about 20% of the total lipid composition. It is essential for the optimal function of numerous enzymes that are involved in mitochondrial energy metabolism (Wikipedia). Cardiolipin biosynthesis occurs mainly in the mitochondria, but there also exists an alternative synthesis route for CDP-diacylglycerol that takes place in the endoplasmic reticulum. This second route may supplement this pathway. All membrane-localized enzymes are coloured dark green in the image. First, dihydroxyacetone phosphate (or glycerone phosphate) from glycolysis is used by the cytosolic enzyme glycerol-3-phosphate dehydrogenase [NAD(+)] to synthesize sn-glycerol 3-phosphate. Second, the mitochondrial outer membrane enzyme glycerol-3-phosphate acyltransferase esterifies an acyl-group to the sn-1 position of sn-glycerol 3-phosphate to form 1-acyl-sn-glycerol 3-phosphate (lysophosphatidic acid or LPA). Third, the enzyme 1-acyl-sn-glycerol-3-phosphate acyltransferase converts LPA into phosphatidic acid (PA or 1,2-diacyl-sn-glycerol 3-phosphate) by esterifying an acyl-group to the sn-2 position of the glycerol backbone. PA is then transferred to the inner mitochondrial membrane to continue cardiolipin synthesis. Fourth, magnesium-dependent phosphatidate cytidylyltransferase catalyzes the conversion of PA into CDP-diacylglycerol. Fifth, CDP-diacylglycerol--glycerol-3-phosphate 3-phosphatidyltransferase synthesizes phosphatidylglycerophosphate (PGP). Sixth, phosphatidylglycerophosphatase and protein-tyrosine phosphatase dephosphorylates PGP to form phosphatidylglycerol (PG). Last, cardiolipin synthase catalyzes the synthesis of cardiolipin by transferring a phosphatidyl group from a second CDP-diacylglycerol to PG. It requires a divalent metal cation cofactor.

References
PMID 15057822, PMID 22673903, PMID 15489334, PMID 15632090